AGORA2 Acinetobacter baumannii NIPH 410: Terpenoid backbone biosynthesis
Organism: Acinetobacter baumannii NIPH 410
14 reactions and 8 genes.

1. 1-deoxy-D-xylulose 5-phosphate synthase (DXPS), EC 4.1.3.37
   Glyceraldehyde 3-phosphate + H+ + Pyruvate -> CO2 + 1-deoxy-D-xylulose 5-phosphate  (cytosol)
   Genes: 1217634.3.399.peg

2. 1-deoxy-D-xylulose reductoisomerase, reversible (DXPRIr), EC 1.1.1.267
   1-deoxy-D-xylulose 5-phosphate + H+ + NADPH <-> 2-C-methyl-D-erythritol 4-phosphate + NADP+  (cytosol)
   Genes: F910_RS13935

3. 2-C-methyl-D-erythritol 4-phosphate cytidylyltransferase (MEPCT), EC 2.7.7.60
   2-C-methyl-D-erythritol 4-phosphate + CTP + H+ -> 4-(cytidine 5-diphospho)-2-C-methyl-D-erythritol + Diphosphate  (cytosol)
   Genes: F910_RS14360

4. 4-(cytidine 5-diphospho)-2-C-methyl-D-erythritol kinase (CDPMEK), EC 2.7.1.148
   4-(cytidine 5-diphospho)-2-C-methyl-D-erythritol + ATP -> 2-phospho-4-(cytidine 5-diphospho)-2-C-methyl-D-erythritol + ADP + H+  (cytosol)
   Genes: F910_RS20205

5. 2-C-methyl-D-erythritol 2,4-cyclodiphosphate synthase (MECDPS), EC 4.6.1.12
   2-phospho-4-(cytidine 5-diphospho)-2-C-methyl-D-erythritol -> 2-C-methyl-D-erythritol 2,4-cyclodiphosphate + CMP  (cytosol)
   Genes: F910_RS13880

6. 2C-methyl-D-erythritol 2,4 cyclodiphosphate dehydratase (MECDPDH2), EC 1.17.7.1
   2-C-methyl-D-erythritol 2,4-cyclodiphosphate + NADH -> 1-hydroxy-2-methyl-2-(E)-butenyl 4-diphosphate + H2O + NAD+  (cytosol)
   Genes: F910_RS21645

7. 1-hydroxy-2-methyl-2-(E)-butenyl 4-diphosphate reductase (dmpp) (DMPPS), EC 1.17.1.2
   1-hydroxy-2-methyl-2-(E)-butenyl 4-diphosphate + H+ + NADH -> Dimethylallyl diphosphate + H2O + NAD+  (cytosol)
   Genes: F910_RS07190

8. 4-hydroxy-3-methylbut-2-enyl diphosphate reductase (NADP), reversible (DMPPS2r), EC 1.17.1.2
   1-hydroxy-2-methyl-2-(E)-butenyl 4-diphosphate + H+ + NADPH <-> Dimethylallyl diphosphate + H2O + NADP+  (cytosol)
   Genes: F910_RS07190

9. 1-hydroxy-2-methyl-2-(E)-butenyl 4-diphosphate reductase (ipdp) (IPDPS), EC 1.17.1.2
   1-hydroxy-2-methyl-2-(E)-butenyl 4-diphosphate + H+ + NADH -> H2O + Isopentenyl diphosphate + NAD+  (cytosol)
   Genes: F910_RS07190

10. all-trans-Heptaprenyltransferase (HETT), EC 2.5.1.90
   all-trans-Heptaprenyl diphosphate + Isopentenyl diphosphate -> all-trans-Octaprenyl diphosphate + Diphosphate  (cytosol)

11. trans-hexaprenyltranstransferase (HEXTT), EC 2.5.1.30
   all-trans-Hexaprenyl diphosphate + Isopentenyl diphosphate -> all-trans-Heptaprenyl diphosphate + Diphosphate  (cytosol)

12. Hexaprenyl-pyrophosphate-synthase (IPFPHS), EC 2.5.1.83
   Farnesyl diphosphate + 3 Isopentenyl diphosphate -> all-trans-Hexaprenyl diphosphate + 3 Diphosphate  (cytosol)

13. isopentenyl-diphosphateNAD(P)+ oxidoreductase (IPDPS2), EC 1.17.1.2
   1-hydroxy-2-methyl-2-(E)-butenyl 4-diphosphate + H+ + NADPH -> H2O + Isopentenyl diphosphate + NADP+  (cytosol)
   Genes: F910_RS07190

14. solanesyl-diphosphate:4-hydroxybenzoate nonaprenyltransferase (SDPNPT)
   4-hydroxybenzoate + all-trans-Nonaprenyl diphosphate; solanesyl diphosphate <-> Nonaprenyl-4-hydroxybenzoate + Diphosphate  (cytosol)
   Genes: F910_RS11665

Genes: F910_RS20205, F910_RS07190, F910_RS13935, 1217634.3.399.peg, F910_RS21645, F910_RS13880, F910_RS14360, F910_RS11665